Path2Models BMID000000142303: D-Alanine metabolism
Organism: Bifidobacterium animalis subsp. lactis Bi-07
2 reactions and 2 genes.
The model assigns no subsystems; reactions are grouped by the KEGG pathway of their KEGG reaction, so a group may be only a fragment of its pathway. Arrows are two-way because the pipeline did not curate directions.

1. D-alanine:D-alanine ligase (ADP-forming) (MNXR614_i), EC 6.3.2.4
   H(+) + D-alanyl-D-alanine + ADP + phosphate <=> 2 D-alanine zwitterion + ATP  (intracellular)
   Genes: W91_0255
   KEGG R01150

2. alanine racemase (MNXR626_i), EC 5.1.1.1
   D-alanine zwitterion <=> L-alanine zwitterion  (intracellular)
   Genes: W91_0608
   KEGG R00401

Genes: W91_0255, W91_0608